818.23 (emmamglass/PATHGENN): Transport
Organism: Bacteroides thetaiotaomicron
39 reactions.
The model file names no subsystems; reactions are grouped by the subsystem or pathway that their identifiers have in BiGG, VMH, KEGG or MetaCyc, so a group may be only a fragment of its pathway.

- L-Tryptophan [extracellular] ⇌ L-Tryptophan [cytosol]. tryptophan uptake, no gene assigned.
- Citrulline [extracellular] ⇌ Citrulline [cytosol]. TRANS-RXN-227.cm, no gene assigned.
- BIOT [extracellular] ⇌ BIOT [cytosol]. TRANS-RXN0-240.cp, no gene assigned.
- 2 Cl- [extracellular] + H+ [extracellular] ⇌ H+ [cytosol] + 2 Cl- [cytosol]. Chloride/Proton Antiport, no gene assigned.
- H2CO3 [extracellular] + Na+ [extracellular] ⇌ Na+ [cytosol] + H2CO3 [cytosol]. bicarbonate transport (Na/HCO3 cotransport), no gene assigned.
- H2O [extracellular] + ATP [cytosol] + Fe(III)dicitrate [extracellular] ⇌ ADP [cytosol] + Phosphate [cytosol] + 13 H+ [cytosol] + 2 Citrate [cytosol] + fe3 [cytosol]. iron transport from ferric-dicitrate via ABC system (periplasm), no gene assigned.
- Citrate [extracellular] + Isocitrate [extracellular] ⇌ Citrate [cytosol] + Isocitrate [cytosol]. Tricarboxylate Transport Protein, no gene assigned.
- L-Proline [extracellular] + H2O [extracellular] + ATP [cytosol] → ADP [cytosol] + Phosphate [cytosol] + H+ [cytosol] + L-Proline [cytosol]. Nonpolar-Amino-Acid-Transporting Atpase (EC 3.6.3.22), no gene assigned.
- L-Tyrosine [extracellular] ⇌ L-Tyrosine [cytosol]. L-tyrosine transport via diffusion (extracellular to periplasm), no gene assigned.
- Folate [extracellular] ⇌ Folate [cytosol]. Folate Transport (Plasma Membrane), no gene assigned.
- Glucose-1-phosphate [extracellular] + H+ [extracellular] ⇌ H+ [cytosol] + Glucose-1-phosphate [cytosol]. D-Glucose 1-phosphate transport via proton symport, no gene assigned.
- 2 Phosphate [extracellular] + Glucose-1-phosphate [extracellular] ⇌ 2 Phosphate [cytosol] + Glucose-1-phosphate [cytosol]. Glucose-1-phosphate transport via phosphate antiport, no gene assigned.
- H2O [extracellular] + ATP [cytosol] + Ca2+ [extracellular] ⇌ Ca2+ [cytosol] + ADP [cytosol] + Phosphate [cytosol] + H+ [cytosol]. calcium efflux  via ABC system (EC 3.6.3.-, 3.6.3.8, 7.2.2.h), no gene assigned.
- 2 L-Phenylalanine [extracellular] + 2 H+ [extracellular] ⇌ 2 L-Phenylalanine [cytosol] + 2 H+ [cytosol]. Cotransport of L-phenylalanine and H+, no gene assigned.
- Co2+ [extracellular] + H2O [extracellular] + ATP [cytosol] ⇌ ADP [cytosol] + Phosphate [cytosol] + H+ [cytosol] + Co2+ [cytosol]. Rxnbwi-115367.Ce, no gene assigned.
- 2 L-Leucine [extracellular] + 2 H+ [extracellular] ⇌ 2 H+ [cytosol] + 2 L-Leucine [cytosol]. Cotransport of L-leucine and H+, no gene assigned.
- Pyridoxol [extracellular] ⇌ Pyridoxol [cytosol]. Vitamin B6 Transport (Plasma Membrane), no gene assigned.
- 2 L-Methionine [extracellular] + 2 H+ [extracellular] ⇌ 2 L-Methionine [cytosol] + 2 H+ [cytosol]. Cotransport of L-methionine and H+, no gene assigned.
- 2 NADPH [cytosol] + O2 [cytosol] + 14 H+ [cytosol] → 2 H2O [extracellular] + 2 NADP [cytosol] + 12 H+ [extracellular]. Light_rxn_1, no gene assigned.
- Nicotinamide [extracellular] ⇌ Nicotinamide [cytosol]. Nicotinamide Transport, no gene assigned.
- Deoxycytidine [extracellular] ⇌ Deoxycytidine [cytosol]. deoxycytidine transport via diffusion (extracellular to periplasm), no gene assigned.
- Adenosine [extracellular] ⇌ Adenosine [cytosol]. adenosine transport via diffusion (extracellular to periplasm), no gene assigned.
- Mn2+ [extracellular] + H2O [extracellular] + ATP [cytosol] ⇌ Mn2+ [cytosol] + ADP [cytosol] + Phosphate [cytosol] + H+ [cytosol]. Abc-Type Manganese Permease Complex (EC 3.6.3.35, 3.A.1.15.-, 7.2.2.c), no gene assigned.
- H2O [extracellular] + ATP [cytosol] + Thiamin [extracellular] → ADP [cytosol] + Phosphate [cytosol] + H+ [cytosol] + Thiamin [cytosol]. thiamine transport via ABC system (periplasm) (EC 7.6.2.p), no gene assigned.
- Riboflavin [extracellular] ⇌ Riboflavin [cytosol]. Riboflavin permease, no gene assigned.
- Mg [extracellular] ⇌ Mg [cytosol]. magnesium transport in/out via permease (no H+) (EC 1.A.35.-.-), no gene assigned.
- L-Lysine [extracellular] ⇌ L-Lysine [cytosol]. L-lysine transport via diffusion (extracellular to periplasm), no gene assigned.
- L-Threonine [extracellular] + Na+ [extracellular] ⇌ L-Threonine [cytosol] + Na+ [cytosol]. L-threonine  via sodium symport (periplasm), no gene assigned.
- L-Valine [extracellular] + Na+ [extracellular] ⇌ L-Valine [cytosol] + Na+ [cytosol]. L-Valine Transport In Via Sodium Symport, no gene assigned.
- 2 H+ [extracellular] + 2 L-Histidine [extracellular] ⇌ 2 H+ [cytosol] + 2 L-Histidine [cytosol]. Cotransport of L-histidine and H+, no gene assigned.
- 2 Glycine [extracellular] + 2 H+ [extracellular] ⇌ 2 Glycine [cytosol] + 2 H+ [cytosol]. Cotransport of L-glycine and H+, no gene assigned.
- 2 H+ [extracellular] + 2 L-Cysteine [extracellular] ⇌ 2 H+ [cytosol] + 2 L-Cysteine [cytosol]. Cotransport of L-cysteine and H+, no gene assigned.
- NADP [cytosol] + D-Glucose [extracellular] ⇌ NADPH [cytosol] + H+ [cytosol] + Gluconolactone [cytosol]. glucose 1-dehydrogenase (NADP) extracellular, no gene assigned.
- 2 L-Serine [extracellular] + 2 H+ [extracellular] ⇌ 2 L-Serine [cytosol] + 2 H+ [cytosol]. Cotransport of L-serine and H+, no gene assigned.
- L-Isoleucine [extracellular] + Na+ [extracellular] ⇌ L-Isoleucine [cytosol] + Na+ [cytosol]. L-Isoleucine Transport In Via Sodium Symport, no gene assigned.
- L-Arginine [extracellular] + L-Glutamine [extracellular] ⇌ L-Arginine [cytosol] + L-Glutamine [cytosol]. sodium independent glutamine/arginine exchange, no gene assigned.
- L-Asparagine [extracellular] + Na+ [extracellular] ⇌ L-Asparagine [cytosol] + Na+ [cytosol]. Asparagine/Na+ symporter, no gene assigned.
- 2 L-Alanine [extracellular] + 2 H+ [extracellular] ⇌ 2 L-Alanine [cytosol] + 2 H+ [cytosol]. Cotransport of L-alanine and H+, no gene assigned.
- L-Glutamate [extracellular] + L-Aspartate [extracellular] ⇌ L-Glutamate [cytosol] + L-Aspartate [cytosol]. aspartate-glutamate peroxisomal shuttle, no gene assigned.